Aminobenzoate degradation in Escherichia coli MS 116 1
Subsystem of AGORA2 Escherichia coli MS 116 1, a genome-scale metabolic model of Escherichia coli MS 116 1, version 2.01. It holds 4 reactions and 5 genes.

1. 4 hydroxybenzoate carboxy lyase phenol forming (4HBZCL)
   4-hydroxybenzoate + H+ <-> CO2 + Phenol  (cytosol)
   Genes: HMPREF9541_RS11310

2. 4-Nitrophenyl phosphate phosphohydrolase (4NTPPH2), EC 3.1.3.1, 3.1.3.2, 3.1.3.41
   4-nitrophenyl phosphate(2-) + H2O -> H+ + phosphate + 4-Hydroxynitrobenzene, p-Nitrophenol  (cytosol)
   Genes: HMPREF9541_RS15840 or WP_000814403.1

3. ATP:anthranilate N-adenylyltransferase (AAT)
   anthranilate + ATP <-> N-Adenylylanthranilate + Diphosphate  (cytosol)
   Genes: HMPREF9541_RS08785

4. Acylamide aminohydrolase (BZAMAH), EC 3.5.1.4
   Benzamide + H2O -> benzoate + Ammonium  (cytosol)
   Genes: HMPREF9541_RS18455